acetaldehyde biosynthesis II in Stanieria cyanosphaera
Subsystem of Stanieria-Cyanosphaera (paromita98/RECONSTRUCTION-OF-GENOME-SCALE-METABOLIC-MODEL), a genome-scale metabolic model of Stanieria cyanosphaera. It holds 4 reactions and 2 genes.

1. pyruvate:thiamin diphosphate acetaldehydetransferase (decarboxylating) (rxn00011_c0), EC 2.2.1.6, 4.1.3.18
   H+ + Pyruvate + TPP -> CO2 + 2-Hydroxyethyl-ThPP  (cytosol)
   Genes: NC_019748_1_4818398_4820080 or NC_019748_1_751709_750123

2. rxn00544 (rxn00544_c0), EC 4.1.1.1
   TPP + Acetaldehyde <-> 2-Hydroxyethyl-ThPP  (cytosol)

3. pyruvate carboxy-lyase (acetaldehyde-forming) (rxn00168_c0), EC 4.1.1.1
   H+ + Pyruvate -> CO2 + Acetaldehyde  (cytosol)

4. 4-Methyl-2-oxopentanoate decarboxylase (rxn13209_c0), EC 4.1.1.1
   H+ + 4MOP -> CO2 + 3-Methylbutanal  (cytosol)

Genes: NC_019748_1_4818398_4820080, NC_019748_1_751709_750123